One subsystem of Path2Models BMID000000140874, a genome-scale metabolic model of Streptococcus pyogenes serotype M49 (strain NZ131): 2 reactions and 1 gene.
The model assigns no subsystems; reactions are grouped by the KEGG pathway of their KEGG reaction, so a group may be only a fragment of its pathway. Arrows are two-way because the pipeline did not curate directions.

1. delta2-isopentenyl-diphosphate:tRNA isopentenyltransferase, EC 2.5.1.75, 2.5.1.8
   Dimethylallyl diphosphate + polynucleotide ⇌ diphosphate(3-) + tRNA containing 6-isopentenyladenosine  (intracellular)
   Genes: Spy49_0730

2. R08078
   cis-zeatin riboside monophosphate ⇌ cis-prenyl-tRNA  (intracellular)

Subsystem: Zeatin biosynthesis